Reactions with no subsystem in an organism or community that the file does not name (part 14 of 15)
Subsystem of gmx (ericamanga/SoybeanSeedModel), a genome-scale metabolic model of an organism or community that the file does not name. It holds 2669 reactions and 6126 genes.

- abieta-7,13-dien-18,18-diol -> H2O + abieta-7,13-diene-18-al in the cytosol. abietadiene-diol hydrolase, no gene assigned.
- H+ + NADPH + oxygen + levopimaradienol -> NADP+ + H2O + levopiramadiene-diol in the cytosol. RXN-8517, encoded by GLYMA.09G160900 or GLYMA.16G210300 or GLYMA.01G047300 or GLYMA.01G122300.
- levopiramadiene-diol -> H2O + levopimaradienal in the cytosol. RXN-8516, no gene assigned.
- H+ + NADPH + oxygen + dehydroabietadienol -> NADP+ + H2O + dehydroabietadiene-diol in the cytosol. RXN-8532, encoded by GLYMA.09G160900 or GLYMA.16G210300 or GLYMA.01G047300 or GLYMA.01G122300.
- dehydroabietadiene-diol -> H2O + dehydroabietadienal in the cytosol. RXN-8533, no gene assigned.
- NADPH + oxygen + dehydroabietadienal -> NADP+ + H2O + dehydroabietate in the cytosol. RXN-8534, encoded by GLYMA.09G160900 or GLYMA.16G210300 or GLYMA.01G047300 or GLYMA.01G122300.
- H+ + NADPH + oxygen + isopimaradienol -> NADP+ + H2O + isopimaradiene-diol in the cytosol. RXN-8536, encoded by GLYMA.09G160900 or GLYMA.16G210300 or GLYMA.01G047300 or GLYMA.01G122300.
- isopimaradiene-diol -> H2O + isopimaradienal in the cytosol. RXN-8537, no gene assigned.
- NADPH + oxygen + isopimaradienal -> NADP+ + H2O + isopimaric acid in the cytosol. RXN-8538, encoded by GLYMA.09G160900 or GLYMA.16G210300 or GLYMA.01G047300 or GLYMA.01G122300.
- H+ + NADH + acetol -> NAD + (S)-propane-1,2-diol in the cytosol. RXN-8632, no gene assigned.
- H+ + NADPH + (+)-pinoresinol -> NADP+ + (+)-lariciresinol in the cytosol. (+)-pinoresinol reductase, encoded by GLYMA.09G211500 or GLYMA.16G103900 or GLYMA.09G211600 or GLYMA.20G231700 or GLYMA.16G053600.
- H+ + NADPH + (+)-lariciresinol -> NADP+ + (-)-secoisolariciresinol in the cytosol. (+)-lariciresinol lyase, encoded by GLYMA.09G211600 or GLYMA.20G231700 or GLYMA.16G053600.
- 2 NAD + (-)-secoisolariciresinol -> 2 H+ + 2 NADH + (-)-matairesinol in the cytosol. RXN-13433, encoded by GLYMA.19G197200 or GLYMA.18G278500 or GLYMA.19G197000 or GLYMA.19G196900 or GLYMA.03G199600 or GLYMA.19G197100 or GLYMA.19G101900.
- NAD + (-)-secoisolariciresinol -> H+ + NADH + (-)-lactol in the cytosol. RXN-8680, encoded by GLYMA.19G101900 or GLYMA.19G197200 or GLYMA.03G199600 or GLYMA.18G278500 or GLYMA.19G197100 or GLYMA.19G196900 or GLYMA.19G197000.
- NAD + (-)-lactol -> H+ + NADH + (-)-matairesinol in the cytosol. RXN-8681, encoded by GLYMA.19G101900 or GLYMA.19G197200 or GLYMA.03G199600 or GLYMA.18G278500 or GLYMA.19G197100 or GLYMA.19G196900 or GLYMA.19G197000.
- (+)-pinoresinol <-> (-)-pinoresinol in the cytosol. RXN-8682, no gene assigned.
- H+ + NADPH + (-)-pinoresinol -> NADP+ + (-)-lariciresinol in the cytosol. (-)-pinoresinol reductase, encoded by GLYMA.06G001000 or GLYMA.01G009500.
- (E)-2-methylcrotonoyl-CoA + 13-hydroxylupanine -> CoA + 13-[(E)-2-methylcrotonoyl]oxylupanine in the cytosol. RXN-8694, encoded by GLYMA.16G202300 or GLYMA.16G201800.
- H+ + NADPH + L-ARABINOSE_c <-> NADP+ + L-arabitol in the cytosol. RXN_8772_c, no gene assigned.
- NAD + L-arabitol -> H+ + NADH + aldehydo-L-arabinose in the cytosol. RXN-14102, no gene assigned.
- NADH + oxygen + 3-nitrotoluene -> NAD + Nitrite + 4-methylcatechol in the cytosol. RXN-8814, encoded by GLYMA.01G231900.
- H+ + NADPH + oxygen + 10beta;-hydroxytaxa-4(20),11-dien-5alpha;-yl acetate -> NADP+ + H2O + 10beta;,14beta;-dihydroxytaxa-4(20),11-dien-5alpha;-yl acetate in the cytosol. taxoid 14beta;-hydroxylase, encoded by GLYMA.10G220300.
- H+ + NADPH + succinyl-CoA -> NADP+ + CoA + succinate semialdehyde in the cytosol. RXN-8891, encoded by GLYMA.08G004800 or GLYMA.05G197400.
- H+ + NADPH + succinate semialdehyde -> NADP+ + 4-hydroxybutanoate in the cytosol. RXN_6903_c, no gene assigned.
- NADP+ + 4-hydroxybutanoate -> H+ + NADPH + succinate semialdehyde in the cytosol. RXN-11002, encoded by GLYMA.08G004800 or GLYMA.05G197400.
- alliin -> H+ + 2-aminoprop-2-enoate + allylsulfenate in the cytosol. RXN-8898, encoded by GLYMA.16G162300 or GLYMA.16G162500 or GLYMA.16G165300 or GLYMA.16G139900 or GLYMA.16G160600 or GLYMA.16G162400.
- 2 allylsulfenate -> H2O + allicin in the cytosol. RXN-8900, no gene assigned.
- allicin -> allylsulfenate + thioacrolein in the cytosol. RXN-8901, no gene assigned.
- 4 thioacrolein -> 2-vinyl-[4H]-1,3-dithin + 3-vinyl-[4H]-1,2-dithin in the cytosol. RXN-8902, no gene assigned.
- H2O + isoalliin -> pyruvate + ammonium + 1-propenylsulfenate in the cytosol. RXN-8909, encoded by GLYMA.02G082700 or GLYMA.02G077600 or GLYMA.16G160300.
- 1-propenylsulfenate <-> propanethiol S-oxide in the cytosol. RXN-8911, encoded by GLYMA.01G009200 or GLYMA.04G085700 or GLYMA.14G062400 or GLYMA.06G087200 or GLYMA.19G097600 or GLYMA.06G087300 or GLYMA.14G145400.
- H+ + 2 1-propenylsulfenate -> H2O + thiosulfinate in the cytosol. RXN-8912, no gene assigned.
- H2O + ethiin -> pyruvate + ammonium + ethylsulfenate in the cytosol. RXN-8916, encoded by GLYMA.02G082700 or GLYMA.16G160300.
- di-trans,octa-cis-undecaprenyl phosphate + UDP-N-acetyl-alpha;-D-muramoyl-L-alanyl-gamma;-D-glutamyl-L-lysyl-D-alanyl-D-alanine -> UMP + undecaprenyl-diphospho-N-acetylmuramoyl-L-alanyl-gamma;-D-glutamyl-L-lysyl- D-alanyl-D-alanine in the cytosol. RXN-8975, encoded by GLYMA.13G217500 or GLYMA.15G094900.
- (5S,6S)-6-amino-5-hydroxycyclohexa-1,3-diene-1-carboxylate <-> (1R,6S)-6-amino-5-oxocyclohex-2-ene-1-carboxylate in the cytosol. RXN-9031, encoded by GLYMA.10G025500 or GLYMA.02G148300 or GLYMA.02G148400 or GLYMA.13G321500.
- H+ + NADPH + oxygen + (+)-delta;-cadinene -> NADP+ + H2O + 8-hydroxy-(+)-delta;-cadinene in the cytosol. RXN-9045, encoded by GLYMA.05G052000 or GLYMA.07G218200 or GLYMA.17G134100 or GLYMA.17G134200.
- CPD-9800_c -> H2O + umbelliferone in the cytosol. RXN_9261_c, no gene assigned.
- CPD-9807_c -> H2O + scopoletin in the cytosol. RXN_9270_c, no gene assigned.
- H+ + NADPH + oxygen + (S)-reticuline -> NADP+ + 2 H2O + (S)-corytuberine in the cytosol. RXN-9314, no gene assigned.
- S-adenosyl-L-methionine + (S)-corytuberine -> H+ + S-adenosyl-L-homocysteine + magnoflorine in the cytosol. RXN-9315, encoded by GLYMA.08G243800 or GLYMA.04G054100 or GLYMA.06G054400.
- NADP+ + a butyryl-[acp] -> H+ + NADPH + a crotonyl-[acp] in the cytosol. crotonyl-[acyl-carrier protein] reductase (NADP), no gene assigned.
- (3R)-3-hydroxy-stearoyl-CoA -> H2O + trans-octadec-2-enoyl-CoA in the cytosol. 3-hydroxystearoyl-dehydratase, no gene assigned.
- H2O + a palmitoleoyl-[acp] -> H+ + a holo-[acyl-carrier protein] + palmitoleate in the cytosol. RXN-9550, encoded by GLYMA.17G120400 or GLYMA.05G012300 or GLYMA.04G151600 or GLYMA.06G211300 or GLYMA.01G080400.
- NADP+ + a (R)-3-hydroxypetroselinoyl-[acp] -> H+ + NADPH + a 3-oxo-petroslinoyl-[acp] in the cytosol. 3-oxo-petroslinoyl-[acyl-carrier protein] reductase, no gene assigned.
- a (R)-3-hydroxypetroselinoyl-[acp] -> H2O + a petrosel-2-enoyl-[acp] in the cytosol. 3-hydroxypetroselinoyl-[acyl-carrier protein] dehydratase, no gene assigned.
- H2O + myristoyl-CoA -> H+ + CoA + myristate in the cytosol. myristoyl-CoA hydrolase, no gene assigned.
- H2O + lauroyl-CoA -> H+ + CoA + laurate in the cytosol. lauroyl-CoA hydrolase, encoded by GLYMA.18G232000 or GLYMA.18G232200 or GLYMA.09G260200 or GLYMA.03G009800 or GLYMA.07G071300 or GLYMA.18G232300 or GLYMA.18G232100.
- NADPH + oxygen + L-Isoleucine -> NADP+ + H2O + N-hydroxy-L-isoleucine in the cytosol. isoleucine N-monooxygenase, encoded by GLYMA.18G052200 or GLYMA.20G065100 or GLYMA.11G197800 or GLYMA.11G197400 or GLYMA.13G051600 or GLYMA.11G197300 or GLYMA.20G065000.
- H+ + NADPH + oxygen + N-hydroxy-L-isoleucine -> NADP+ + H2O + N,N-dihydroxy-L-isoleucine in the cytosol. N-hydroxy-L-isoleucine N-monooxygenase, encoded by GLYMA.18G052200 or GLYMA.20G065100 or GLYMA.11G197800 or GLYMA.11G197400 or GLYMA.13G051600 or GLYMA.11G197300 or GLYMA.20G065000.
- H+ + N,N-dihydroxy-L-isoleucine -> CO2 + (E)-2-methylbutanal oxime + H2O in the cytosol. N,N-dihydroxy-L-isoleucine carboxy-lyase, encoded by GLYMA.20G065100 or GLYMA.18G052200 or GLYMA.13G051600 or GLYMA.11G197400 or GLYMA.11G197800 or GLYMA.20G065000 or GLYMA.11G197300.
- H2O + lotaustralin -> beta;-D-glucose + (2R)-2-hydroxy-2-methylbutanenitrile in the cytosol. RXN-9674, encoded by GLYMA.15G031300 or GLYMA.12G053900 or GLYMA.11G129800 or GLYMA.12G054100 or GLYMA.11G129300 or GLYMA.11G129900 or GLYMA.12G054600 or GLYMA.12G054000 or GLYMA.12G054300 or GLYMA.11G130100 or GLYMA.11G129500 or GLYMA.11G129600 or GLYMA.15G031400 or GLYMA.12G054500 or GLYMA.09G003200 or GLYMA.12G240000 or GLYMA.12G054400 or GLYMA.04G201600 or GLYMA.12G130200 or GLYMA.11G129700.
- (2R)-2-hydroxy-2-methylbutanenitrile -> hydrogen cyanide + butan-2-one in the cytosol. RXN-11733, no gene assigned.
- oxygen + Glycolate -> Glyoxalate + hydrogen peroxide in the peroxisome. RXN-969, no gene assigned.
- H+ + NADPH + leucodelphinidin -> NADP+ + H2O + gallocatechin in the cytosol. RXN-9720, no gene assigned.
- H+ + NADPH + progesterone -> NADP+ + 5-beta;-pregnan-3,20 dione in the cytosol. RXN-9726, encoded by GLYMA.06G044600 or GLYMA.14G087400 or GLYMA.07G242400 or GLYMA.11G178800 or GLYMA.18G063300.
- H2O + 4-sulfomuconolactone -> 2 H+ + Sulfite + 2-maleylacetate in the cytosol. RXN-9733, encoded by GLYMA.18G154400 or GLYMA.18G284800 or GLYMA.18G285000.
- UDP-D-glucose + 2-hydroxylamino-4,6-dinitrotoluene -> H+ + UDP + 2-hydroxylamino-4,6-dinitrotoluene-O-glucoside in the cytosol. 2-hydroxylamino-4,6-dinitrotoluene 2-O-glucosyltransferase, encoded by GLYMA.10G062200 or GLYMA.03G186900 or GLYMA.03G187500 or GLYMA.03G187700 or GLYMA.03G187000 or GLYMA.19G187600 or GLYMA.19G187200.
- UDP-D-glucose + 2-amino-4,6-dinitrotoluene -> 2 H+ + UDP + 2-amino-4,6-dinitrotoluene glucoside in the cytosol. 2-amino-4,6-dinitrotoluene 2-N-glucosyltransferase, encoded by GLYMA.10G062200 or GLYMA.03G186900 or GLYMA.03G187500 or GLYMA.03G187700 or GLYMA.03G187000 or GLYMA.19G187600 or GLYMA.19G187200.
- UDP-D-glucose + 4-hydroxylamino-2,6-dinitrotoluene -> H+ + UDP + 4-hydroxylamino-2,6-dinitrotoluene-O-glucoside in the cytosol. 4-hydroxylamino-2,6-dinitrotoluene 4-O-glucosyltransferase, encoded by GLYMA.10G062200 or GLYMA.03G186900 or GLYMA.03G187500 or GLYMA.03G187700 or GLYMA.03G187000 or GLYMA.19G187600 or GLYMA.19G187200.
- UDP-D-glucose + 4-hydroxylamino-2,6-dinitrotoluene -> H+ + UDP + 4-hydroxylamino-2,6-dinitrotoluene 3C-glucoside in the cytosol. 4-hydroxylamino-2,6-dinitrotoluene 3-C-glucosyltransferase, encoded by GLYMA.10G062200 or GLYMA.03G186900 or GLYMA.03G187500 or GLYMA.03G187700 or GLYMA.03G187000 or GLYMA.19G187600 or GLYMA.19G187200.
- UDP-D-glucose + 4-amino-2,6-dinitrotoluene -> 2 H+ + UDP + 4-amino-2,6-dinitrotoluene glucoside in the cytosol. 4-amino-2,6-dinitrotoluene 4-N-glucosyltransferase, encoded by GLYMA.10G062200 or GLYMA.03G186900 or GLYMA.03G187500 or GLYMA.03G187700 or GLYMA.03G187000 or GLYMA.19G187600 or GLYMA.19G187200.
- UDP-D-glucose + 2-hydroxylamino-4,6-dinitrotoluene -> H+ + UDP + 2-hydroxylamino-4,6-dinitrotoluene-C3-glucoside in the cytosol. 2-hydroxylamino-4,6-dinitrotoluene 3-C-glucosyltransferase, encoded by GLYMA.10G062200 or GLYMA.03G186900 or GLYMA.03G187500 or GLYMA.03G187700 or GLYMA.03G187000 or GLYMA.19G187600 or GLYMA.19G187200.
- NAD + (24R,25R)-3alpha;,7alpha;,12alpha;,24-tetrahydroxy-5beta;-cholestanoyl CoA -> H+ + NADH + 3alpha;,7alpha;,12alpha;-trihydroxy-24-oxo-5-beta;-cholestanoyl CoA in the cytosol. RXN-9799, encoded by GLYMA.14G082800 or GLYMA.17G242300.
- H+ + NADPH + oxygen + 9,10-epoxystearate -> NADP+ + H2O + 9,10-epoxy-18-hydroxystearate in the cytosol. RXN-9805, encoded by GLYMA.10G068500 or GLYMA.03G193500 or GLYMA.12G087200 or GLYMA.11G185700 or GLYMA.11G212000.
- H2O + 9,10-epoxy-18-hydroxystearate -> 9,10,18-trihydroxystearate in the cytosol. RXN-1065, no gene assigned.
- H2O + 9,10-epoxystearate -> (9R,10S)-dihydroxystearate in the cytosol. RXN-9806, no gene assigned.
- H+ + NADPH + oxygen + (9R,10S)-dihydroxystearate -> NADP+ + H2O + 9,10,18-trihydroxystearate in the cytosol. RXN-9807, no gene assigned.
- H2O + (24E)-3alpha;,7alpha;-dihydroxy-5beta;-cholest-24-enoyl-CoA -> (24R,25R)-3alpha;,7alpha;,24-trihydroxy-5beta;-cholestanoyl CoA in the cytosol. RXN-9847, encoded by GLYMA.14G082800 or GLYMA.17G242300.
- NAD + (24R,25R)-3alpha;,7alpha;,24-trihydroxy-5beta;-cholestanoyl CoA -> H+ + NADH + 3alpha;,7alpha;-dihydroxy-24-oxo-5beta;-cholestanoyl CoA in the cytosol. RXN-9848, encoded by GLYMA.14G082800 or GLYMA.17G242300.
- H2O + trans-dienelactone -> H+ + 2-maleylacetate in the cytosol. RXN-9868, encoded by GLYMA.17G018200 or GLYMA.13G210000 or GLYMA.06G325100 or GLYMA.04G256500.
- H2O + N-acetyl-beta;-neuraminate 9-phosphate -> phosphate + N-acetyl-beta;-neuraminate in the cytosol. N-acetylneuraminate-9-phosphatase, encoded by GLYMA.03G130300 or GLYMA.20G199100 or GLYMA.10G191200.
- H2O + adenosine diphosphate D-ribose -> 2 H+ + AMP + D-ribofuranose 5-phosphate in the cytosol. RXN0-1441, encoded by GLYMA.14G004300 or GLYMA.01G206900 or GLYMA.05G247400 or GLYMA.17G005700 or GLYMA.01G206800 or GLYMA.05G063100 or GLYMA.18G076500 or GLYMA.19G148100 or GLYMA.08G055800 or GLYMA.09G111000 or GLYMA.20G062000 or GLYMA.09G014200 or GLYMA.03G145000 or GLYMA.06G176400 or GLYMA.05G042300 or GLYMA.02G172600 or GLYMA.02G300500 or GLYMA.02G244100 or GLYMA.13G006700 or GLYMA.14G213400 or GLYMA.17G125000 or GLYMA.02G084600 or GLYMA.08G330100 or GLYMA.09G173400 or GLYMA.05G238100 or GLYMA.14G013500 or GLYMA.08G045200 or GLYMA.15G118900 or GLYMA.17G145100 or GLYMA.18G040900 or GLYMA.11G215700 or GLYMA.06G176500 or GLYMA.07G168600 or GLYMA.11G036300 or GLYMA.07G104200.
- H2O + XTP -> H+ + diphosphate + XMP in the cytosol. RXN0-1603, no gene assigned.
- H2O + 4-(gamma;-L-glutamylamino)butanoate -> L-glutamate + 4-AMINO-BUTYRATE_c in the cytosol. RXN0-3942, encoded by GLYMA.19G002400 or GLYMA.18G294300 or GLYMA.02G088800.
- NADP+ + acetol <-> H+ + NADPH + methylglyoxal in the cytosol. RXN0-4281, encoded by GLYMA.03G066800 or GLYMA.09G229500 or GLYMA.12G006800 or GLYMA.03G241400 or GLYMA.03G066600 or GLYMA.01G102500 or GLYMA.01G102900 or GLYMA.03G070100 or GLYMA.01G102600 or GLYMA.10G155300 or GLYMA.18G187600 or GLYMA.09G117300 or GLYMA.07G137200 or GLYMA.20G233000 or GLYMA.16G042000 or GLYMA.03G066700 or GLYMA.07G258200 or GLYMA.19G238900 or GLYMA.03G238800 or GLYMA.18G187900 or GLYMA.03G238900.
- H2O + cyclic-AMP -> H+ + AMP in the cytosol. RXN0-5038, encoded by GLYMA.09G125100.
- ATP + L-ribulose -> H+ + ADP + L-ribulose 5-phosphate in the cytosol. RXN0-5116, no gene assigned.
- H+ + hydrogen carbonate <-> CO2 + H2O in the cytosol. RXN0-5224, no gene assigned.
- L-alanyl-D-glutamate -> L-alanyl-L-glutamate in the cytosol. RXN0-5228, encoded by GLYMA.05G139300 or GLYMA.08G094600.
- H+ + NADH + an ubiquinone -> NAD + an ubiquinol in the cytosol. RXN0-5330, encoded by GLYMA.02G227700 or GLYMA.11G173700 or GLYMA.13G246600 or GLYMA.12G107000 or GLYMA.08G058000 or GLYMA.06G298300 or GLYMA.15G067300 or GLYMA.12G201300 or GLYMA.07G189900 or GLYMA.07G191200 or GLYMA.12G106900 or GLYMA.18G061700 or GLYMA.08G059300 or GLYMA.14G194600 or GLYMA.12G093900 or GLYMA.06G298200 or GLYMA.11G179300 or GLYMA.05G195400 or GLYMA.04G132100 or GLYMA.13G030800 or GLYMA.12G094100 or GLYMA.11G179400 or GLYMA.13G300900 or GLYMA.08G003000.
- H+ + NADPH + an ubiquinone -> NADP+ + an ubiquinol in the cytosol. RXN0-5330, encoded by GLYMA.02G227700 or GLYMA.11G173700 or GLYMA.13G246600 or GLYMA.12G107000 or GLYMA.08G058000 or GLYMA.06G298300 or GLYMA.15G067300 or GLYMA.12G201300 or GLYMA.07G189900 or GLYMA.07G191200 or GLYMA.12G106900 or GLYMA.18G061700 or GLYMA.08G059300 or GLYMA.14G194600 or GLYMA.12G093900 or GLYMA.06G298200 or GLYMA.11G179300 or GLYMA.05G195400 or GLYMA.04G132100 or GLYMA.13G030800 or GLYMA.12G094100 or GLYMA.11G179400 or GLYMA.13G300900 or GLYMA.08G003000.
- alpha;-lactose -> allolactose in the cytosol. RXN0-5363, encoded by GLYMA.08G002500 or GLYMA.06G157300 or GLYMA.05G194900 or GLYMA.04G208400.
- 2-dehydro-3-deoxy-L-rhamnonate -> pyruvate + (S)-lactaldehyde in the cytosol. 2-keto-3-deoxy-L-rhamnoate aldolase, encoded by GLYMA.07G166800.
- NAD + H2O + (S)-lactaldehyde -> 2 H+ + NADH + (S)-lactate in the cytosol. LACTALDDEHYDROG-RXN, no gene assigned.
- NADP+ + H2O + (S)-lactaldehyde -> 2 H+ + NADPH + (S)-lactate in the cytosol. NADP+ L-lactaldehyde dehydrogenase, no gene assigned.
- H2O + GTP -> H+ + phosphate + GDP in the cytosol. RXN0-5462, encoded by GLYMA.10G212900 or GLYMA.19G052400 or GLYMA.08G171500 or GLYMA.15G255900 or GLYMA.U016100 or GLYMA.05G243400 or GLYMA.05G089000 or GLYMA.05G163800 or GLYMA.08G121100 or GLYMA.01G075300 or GLYMA.05G114900 or GLYMA.17G186600 or GLYMA.16G068000 or GLYMA.15G253000 or GLYMA.08G051200 or GLYMA.08G174200 or GLYMA.09G188300 or GLYMA.17G026700 or GLYMA.01G182000 or GLYMA.19G186300 or GLYMA.14G121000 or GLYMA.05G115000 or GLYMA.02G295800 or GLYMA.05G166300 or GLYMA.19G067400 or GLYMA.16G103800 or GLYMA.11G060300 or GLYMA.08G157000 or GLYMA.07G163200 or GLYMA.14G017600 or GLYMA.03G003600 or GLYMA.04G212400 or GLYMA.16G024700 or GLYMA.07G106100 or GLYMA.15G006700 or GLYMA.20G189400 or GLYMA.13G165400 or GLYMA.02G147400 or GLYMA.15G122300 or GLYMA.14G069400 or GLYMA.03G006000 or GLYMA.11G097200 or GLYMA.02G182800 or GLYMA.16G144600 or GLYMA.02G246800 or GLYMA.11G142300 or GLYMA.07G029200 or GLYMA.09G209900 or GLYMA.13G146600 or GLYMA.14G118400 or GLYMA.09G258100 or GLYMA.03G186200 or GLYMA.05G184400 or GLYMA.10G208300 or GLYMA.17G109200 or GLYMA.10G059900 or GLYMA.08G170000 or GLYMA.10G290000 or GLYMA.15G257100 or GLYMA.15G256900 or GLYMA.08G124300 or GLYMA.18G287600 or GLYMA.20G026900 or GLYMA.09G283700 or GLYMA.09G172000 or GLYMA.05G232200 or GLYMA.08G322800 or GLYMA.10G026200 or GLYMA.13G162200 or GLYMA.12G120500 or GLYMA.20G233700 or GLYMA.08G142300 or GLYMA.06G159400 or GLYMA.02G147600 or GLYMA.10G214500 or GLYMA.05G088000 or GLYMA.06G154000 or GLYMA.11G105500 or GLYMA.02G204600 or GLYMA.03G227100 or GLYMA.06G285200 or GLYMA.10G071800 or GLYMA.07G088500 or GLYMA.08G039600 or GLYMA.03G153300 or GLYMA.10G103000 or GLYMA.02G062300 or GLYMA.13G333500 or GLYMA.10G154700 or GLYMA.20G166200 or GLYMA.03G196900 or GLYMA.02G094100 or GLYMA.12G047900 or GLYMA.14G129900 or GLYMA.12G065600 or GLYMA.19G224000 or GLYMA.09G016700 or GLYMA.17G203600 or GLYMA.11G123200 or GLYMA.17G105700 or GLYMA.19G194800 or GLYMA.11G204600 or GLYMA.19G155700 or GLYMA.19G052300 or GLYMA.19G111600 or GLYMA.01G011200 or GLYMA.19G078900 or GLYMA.03G195200 or GLYMA.05G155700 or GLYMA.13G366500 or GLYMA.19G169800 or GLYMA.U010100 or GLYMA.08G113500 or GLYMA.13G153300 or GLYMA.05G191800 or GLYMA.18G007700 or GLYMA.05G064400 or GLYMA.04G206300 or GLYMA.18G089400 or GLYMA.20G182400 or GLYMA.13G036800 or GLYMA.17G174700 or GLYMA.15G256800 or GLYMA.08G213600 or GLYMA.19G122600 or GLYMA.10G225800 or GLYMA.10G026400 or GLYMA.12G030400 or GLYMA.06G176900 or GLYMA.03G150600 or GLYMA.04G188700 or GLYMA.15G102200 or GLYMA.19G153200 or GLYMA.10G113300 or GLYMA.13G210600 or GLYMA.05G041900 or GLYMA.17G124500 or GLYMA.17G253900 or GLYMA.07G171000 or GLYMA.13G224600 or GLYMA.12G152100 or GLYMA.01G158800 or GLYMA.08G075100 or GLYMA.08G340200 or GLYMA.08G067100 or GLYMA.05G162900 or GLYMA.08G120400 or GLYMA.16G024300 or GLYMA.05G120400 or GLYMA.07G273100 or GLYMA.06G240400 or GLYMA.09G002100 or GLYMA.17G001500 or GLYMA.07G120900 or GLYMA.12G242300 or GLYMA.17G151800 or GLYMA.11G249500 or GLYMA.13G224400 or GLYMA.08G046400 or GLYMA.07G182900 or GLYMA.05G239300 or GLYMA.04G131700 or GLYMA.03G102800 or GLYMA.02G085700.
- H2O + 3-ureidoacrylate -> H+ + carbamate + aminoacrylate in the cytosol. peroxyureidoacrylate/ureidoacrylate amidohydrolase, encoded by GLYMA.07G018600 or GLYMA.08G203800.
- H+ + H2O + aminoacrylate -> malonate semialdehyde + ammonium in the cytosol. RXN0-6452, no gene assigned.
- H2O + (Z)-3-ureidoacrylate peracid -> H+ + carbamate + (Z)-3-peroxyaminoacrylate in the cytosol. peroxyureidoacrylate/ureidoacrylate amidohydrolase, encoded by GLYMA.07G018600 or GLYMA.08G203800.
- DI-H-OROTATE_c + an ubiquinone -> an ubiquinol + Orotate in the cytosol. dihydroorotate dehydrogenase, encoded by GLYMA.10G286200 or GLYMA.20G103100.
- H2O + 5-phospho-alpha;-D-ribose 1,2-cyclic phosphate -> H+ + alpha;-D-ribose 1,5-bisphosphate in the cytosol. phosphoribosyl 1,2-cyclic phosphodiesterase, encoded by GLYMA.13G221800 or GLYMA.08G192200 or GLYMA.07G009000.
- H2O + m7GTP -> H+ + diphosphate + N7-methylguanosine 5'-phosphate in the cytosol. RXN0-7079, encoded by GLYMA.16G139500 or GLYMA.02G056700.
- H2O + N7-methylguanosine 5'-phosphate -> phosphate + N7-methylguanosine in the cytosol. RXN-14704, encoded by GLYMA.10G195000.
- ATP + D-fructosyl-L-lysine -> H+ + ADP + fructoselysine 6-phosphate in the cytosol. RXN0-962, encoded by GLYMA.17G251900.
- NADP+ + a cis-delta19-3-hydroxyC38:1-[acp] -> H+ + NADPH + a cis-delta19-3-oxo-C38:1-[acp] in the cytosol. cis-delta19-3-oxo-C38:1-[acyl-carrier protein] reductase, no gene assigned.
- NADP+ + a cis-delta11-3-hydroxyC30:1-[acp] -> H+ + NADPH + a cis-delta11-3-oxo-C30:1-[acp] in the cytosol. cis-delta11-3-oxo-C30:1-[acyl-carrier protein] reductase, no gene assigned.
- NADP+ + a cis-delta13-3-hydroxyC32:1-[acp] -> H+ + NADPH + a cis-delta13-3-oxo-C32:1-[acp] in the cytosol. cis-delta13-3-oxo-C32:1-[acyl-carrier protein] reductase, no gene assigned.
- a (R)-3-hydroxyarachidoyl-[acp] -> H2O + a trans-eicos-2-enoyl-[acp] in the cytosol. 3-hydroxyarchidoyl-[acp] dehydrase, no gene assigned.
- NADP+ + a (R)-3-hydroxyarachidoyl-[acp] -> H+ + NADPH + a 3-oxo-arachidoyl-[acp] in the cytosol. 3-oxo-arachidoyl-[acp] reductase, no gene assigned.
- NADP+ + a cis-delta15-3-hydroxyC34:1-[acp] -> H+ + NADPH + a cis-delta15-3-oxo-C34:1-[acp] in the cytosol. cis-delta15-3-oxo-C34:1-[acyl-carrier protein] reductase, no gene assigned.
- NADP+ + a cis-delta7-3-hydroxyC26:1-[acp] -> H+ + NADPH + a cis-delta7-3-oxo-C26:1-[acp] in the cytosol. cis-delta7-3-oxo-C26:1-[acyl-carrier protein] reductase, no gene assigned.
- NAD + an arachidoyl-[acp] -> H+ + NADH + a trans-eicos-2-enoyl-[acp] in the cytosol. trans-eicos-2-enoyl-[acyl-carrier protein] reductase (NADPH, B-specific), no gene assigned.
- NADP+ + a (R)-3-hydroxybehenoyl-[acp] -> H+ + NADPH + a 3-oxo-behenoyl-[acp] in the cytosol. 3-oxobehenoyl-[acyl-carrier protein] reductase, no gene assigned.
- NAD + a behenoyl-[acp] -> H+ + NADH + a trans-docos-2-enoyl-[acp] in the cytosol. trans-docos-2-enoyl-[acyl-carrier protein] reductase (NADPH, B-specific), no gene assigned.
- NADP+ + a (R)-3-hydroxylignoceroyl-[acp] -> H+ + NADPH + a 3-oxo-lignoceroyl-[acp] in the cytosol. 3-oxo-lignoceroyl-[acyl-carrier protein] reductase, no gene assigned.
- a (R)-3-hydroxylignoceroyl-[acp] -> H2O + a trans-tetracos-2-enoyl-[acp] in the cytosol. 3-hydroxylignoceroyl-[acyl-carrier protein] dehydratase, no gene assigned.
- NAD + a lignoceroyl-[acp] -> H+ + NADH + a trans-tetracos-2-enoyl-[acp] in the cytosol. trans-tetracos-2-enoyl-[acyl-carrier protein] reductase, no gene assigned.
- NADP+ + a cis-delta17-3-hydroxyC36:1-[acp] -> H+ + NADPH + a cis-delta17-3-oxo-C36:1-[acp] in the cytosol. cis-delta17-3-oxo-C36:1-[acyl-carrier protein] reductase, no gene assigned.
- ATP + sphingosine -> H+ + ADP + sphingosine 1-phosphate in the cytosol. RXN3DJ-11417, no gene assigned.
- H+ + 5-hydroxy-L-tryptophan -> CO2 + serotonin in the cytosol. RXN3DJ-170, encoded by GLYMA.15G128000 or GLYMA.09G021700 or GLYMA.07G059000.
- 2 H+ + 3 NADPH + 3 oxygen + lanosterol -> 3 NADP+ + 4 H2O + Formate + 14-demethyllanosterol in the cytosol. lanosterol 14-demethylase, no gene assigned.
- H+ + NADPH + oxygen + 24,25-dihydrolanosterol -> NADP+ + H2O + 4,4-dimethyl-14alpha;-hydroxymethyl-5alpha;-cholesta-8-en-3beta;-ol in the cytosol. 24,25-dihydrolanosterol 14-hydroxylase, no gene assigned.
- H+ + NADPH + oxygen + 4,4-dimethyl-14alpha;-hydroxymethyl-5alpha;-cholesta-8-en-3beta;-ol -> NADP+ + 2 H2O + 4,4-dimethyl-14alpha;-formyl-5alpha;-cholesta-8-en-3beta;-ol in the cytosol. 4,4-dimethyl-14alpha;-hydroxymethyl-5alpha;-cholesta-8-en-3beta;-ol 14-dehydrogenase, no gene assigned.
- NADPH + oxygen + 4,4-dimethyl-14alpha;-formyl-5alpha;-cholesta-8-en-3beta;-ol -> NADP+ + H2O + Formate + 4,4-dimethyl-5-alpha;-cholesta-8,14-dien-3-beta;-ol in the cytosol. 4,4-dimethyl-14alpha;-formyl-5alpha;-cholesta-8-en-3beta;-ol deformylase, no gene assigned.
- NADP+ + 4,4-dimethyl-5alpha;-cholesta-8-en-3-beta;-ol -> H+ + NADPH + 4,4-dimethyl-5-alpha;-cholesta-8,14-dien-3-beta;-ol in the cytosol. RXN66-14, encoded by GLYMA.13G150900 or GLYMA.10G065700.
- H+ + NADPH + oxygen + lanosterol -> NADP+ + H2O + 14-hydroxylanosterol in the cytosol. lanosterol 14-hydroxylase, no gene assigned.
- H+ + NADPH + oxygen + 14-hydroxylanosterol -> NADP+ + 2 H2O + 14-oxolanosterol in the cytosol. 14-hydroxylanosterol 14-dehydrogenase, no gene assigned.
- NADPH + oxygen + 14-oxolanosterol -> NADP+ + H2O + Formate + 14-demethyllanosterol in the cytosol. 14-oxolanosterol deformylase, no gene assigned.
- NADP+ + 4alpha;-carboxy-4beta;-methyl-5alpha;-cholesta-8,24-dien-3beta;-ol -> NADPH + CO2 + 3-dehydro-4-methylzymosterol in the cytosol. RXN66-313, encoded by GLYMA.07G107800 or GLYMA.06G058200 or GLYMA.03G002500 or GLYMA.07G143400 or GLYMA.12G159100 or GLYMA.14G223900 or GLYMA.17G262100.
- NAD + 4alpha;-carboxy-4beta;-methyl-5alpha;-cholesta-8,24-dien-3beta;-ol -> NADH + CO2 + 3-dehydro-4-methylzymosterol in the cytosol. RXN66-313, encoded by GLYMA.07G107800 or GLYMA.06G058200 or GLYMA.03G002500 or GLYMA.07G143400 or GLYMA.12G159100 or GLYMA.14G223900 or GLYMA.17G262100.
- NADP+ + lathosterol -> H+ + NADPH + 5alpha;-cholesta-7,24-dien-3beta;-ol in the cytosol. RXN66-321, encoded by GLYMA.11G103500 or GLYMA.12G028300.
- H+ + NADH + oxygen + 5alpha;-cholesta-7,24-dien-3beta;-ol -> NAD + 2 H2O + CPD-8646_c in the cytosol. RXN_11887_c, no gene assigned.
- NADP+ + cholesterol -> H+ + NADPH + 7-dehydrocholesterol in the cytosol. RXN66-323, encoded by GLYMA.08G224200.
- NAD+ + H2O + Acetaldehyde -> 2 H+ + NADH + acetate in the mitochondrion. acetaldehyde dehydrogenase (NAD+), encoded by GLYMA.17G091000 or GLYMA.01G031500 or GLYMA.06G183900 or GLYMA.19G010800 or GLYMA.04G181100 or GLYMA.18G137300 or GLYMA.08G288000 or GLYMA.02G034000 or GLYMA.13G170600.
- CoA + ATP + pristanate -> diphosphate + AMP + pristanoyl-CoA in the cytosol. pristanoyl-CoA ligase, no gene assigned.
- H2O + anandamide -> ethanolamine + arachidonate in the cytosol. RXN6666-2, encoded by GLYMA.08G003100 or GLYMA.04G207800 or GLYMA.15G060700 or GLYMA.13G254200 or GLYMA.05G195500 or GLYMA.06G158000.
- H2O + indole-3-acetamide -> indole-3-acetate + ammonium in the cytosol. indole acetamide hydrolase, encoded by GLYMA.08G178700 or GLYMA.15G053800 or GLYMA.08G054300 or GLYMA.20G232900 or GLYMA.10G155400 or GLYMA.18G163700 or GLYMA.05G246300 or GLYMA.05G116700.
- phosphate + ADP + GLUTARYL-COA_c -> CoA + ATP + Glutarate in the cytosol. RXNQT_1_c, no gene assigned.
- H2O + Glutaconic acid -> R-2-HYDROXYGLUTARATE_c in the cytosol. RXNQT_3_c, no gene assigned.
- 2-(3'-methylthio)propylmalate -> 3-(3'-methylthio)propylmalate in the cytosol. RXNQT-4164, encoded by GLYMA.20G199600 or GLYMA.16G057900 or GLYMA.14G217300 or GLYMA.17G256100.
- 2-(4'-methylthio)butylmalate <-> 3-(4'-methylthio)butylmalate in the cytosol. RXNQT-4167, encoded by GLYMA.20G199600 or GLYMA.16G057900 or GLYMA.14G217300 or GLYMA.17G256100.
- 2-(5'-methylthio)pentylmalate -> 3-(5'-methylthio)pentylmalate in the cytosol. RXNQT-4170, encoded by GLYMA.20G199600 or GLYMA.16G057900 or GLYMA.14G217300 or GLYMA.17G256100.
- 2-(6'-methylthio)hexylmalate <-> 3-(6'-methylthio)hexylmalate in the cytosol. RXNQT-4173, encoded by GLYMA.20G199600 or GLYMA.16G057900 or GLYMA.14G217300 or GLYMA.17G256100.
- 2-(7'-methylthio)heptylmalate <-> 3-(7'-methylthio)heptylmalate in the cytosol. RXNQT-4176, encoded by GLYMA.20G199600 or GLYMA.16G057900 or GLYMA.14G217300 or GLYMA.17G256100.
- H2O + 2-carboxylate-4-methyl-5-beta-(ethyl adenosine 5-diphosphate) thiazole -> H+ + CO2 + AMP + 4-methyl-5-(2-phosphonooxyethyl)thiazole in the cytosol. RXNQT-4301, encoded by GLYMA.06G269700 or GLYMA.12G135000 or GLYMA.20G142000 or GLYMA.04G017600 or GLYMA.03G057200 or GLYMA.10G251500.
- oxygen + 4-methylsulfinylbutyl glucosinolate -> H+ + methanesulfonate + 3-butenylglucosinolate in the cytosol. RXNQT-4341, no gene assigned.
- H2O + dipalmitoyl phosphatidate -> phosphate + 1,2-dipalmitoylglycerol in the cytosol. RXNQT-4395, encoded by GLYMA.11G071400 or GLYMA.10G050300 or GLYMA.13G137800 or GLYMA.01G171800.
- H2O + O-sinapoylcholine -> H+ + choline + sinapate in the cytosol. SINAPINE-ESTERASE-RXN, encoded by GLYMA.05G044600 or GLYMA.10G070500 or GLYMA.17G127000 or GLYMA.15G081200 or GLYMA.02G232300 or GLYMA.13G231500 or GLYMA.15G080900 or GLYMA.15G081000 or GLYMA.15G081100 or GLYMA.13G231400 or GLYMA.13G231300 or GLYMA.06G184700 or GLYMA.13G231600 or GLYMA.10G076500 or GLYMA.04G199600 or GLYMA.13G231800 or GLYMA.19G053200 or GLYMA.15G081300.
- NAD + D-sorbitol 6-phosphate -> H+ + NADH + D-fructose 6-phosphate in the cytosol. SORB6PDEHYDROG-RXN, encoded by GLYMA.09G148100 or GLYMA.16G199200.
- secologanin + tryptamine -> H2O + strictosidine in the cytosol. STRICTOSIDINE-SYNTHASE-RXN, encoded by GLYMA.09G070400 or GLYMA.02G042300 or GLYMA.09G070500 or GLYMA.16G119000 or GLYMA.02G042400 or GLYMA.08G000600 or GLYMA.06G208000 or GLYMA.08G269600 or GLYMA.05G016500 or GLYMA.13G345100 or GLYMA.12G190600 or GLYMA.06G308800 or GLYMA.19G132400 or GLYMA.03G130100 or GLYMA.04G156700 or GLYMA.15G029300 or GLYMA.16G091100 or GLYMA.03G130200 or GLYMA.13G311100 or GLYMA.17G083600.
- H+ + ATP + Sulfate -> adenosine 5'-phosphosulfate + diphosphate in the plastid. SULFATE-ADENYLYLTRANS-RXN, encoded by GLYMA.13G051000 or GLYMA.10G242600 or GLYMA.20G151500 or GLYMA.19G037600.
- adenosine 5'-phosphosulfate + ATP -> H+ + ADP + 3-phosphoadenylylsulfate in the plastid. ADENYLYLSULFKIN-RXN, encoded by GLYMA.17G161100 or GLYMA.05G105300 or GLYMA.19G112200 or GLYMA.01G194000 or GLYMA.11G047900 or GLYMA.16G040900.
- H2O + oxygen + Sulfite -> hydrogen peroxide + Sulfate in the peroxisome. SULFITE-OXIDASE-RXN, encoded by GLYMA.05G078300 or GLYMA.19G071800.
- 2 H+ + 2 superoxide -> OXYGEN-MOLECULE_m + hydrogen peroxide in the mitochondrion. SUPEROX-DISMUT-RXN, encoded by GLYMA.06G144500 or GLYMA.10G117100 or GLYMA.12G178800 or GLYMA.03G242900 or GLYMA.20G050800 or GLYMA.10G193500 or GLYMA.16G153900 or GLYMA.19G240400 or GLYMA.02G087700 or GLYMA.12G081300 or GLYMA.04G221300 or GLYMA.11G192700 or GLYMA.20G196900.
- 2 H+ + 2 superoxide -> hydrogen peroxide + oxygen in the plastid. SUPEROX-DISMUT-RXN, encoded by GLYMA.06G144500 or GLYMA.10G117100 or GLYMA.12G178800 or GLYMA.03G242900 or GLYMA.20G050800 or GLYMA.10G193500 or GLYMA.16G153900 or GLYMA.19G240400 or GLYMA.02G087700 or GLYMA.12G081300 or GLYMA.04G221300 or GLYMA.11G192700 or GLYMA.20G196900.
- 2 H+ + 2 superoxide -> hydrogen peroxide + oxygen in the peroxisome. SUPEROX-DISMUT-RXN, encoded by GLYMA.06G144500 or GLYMA.10G117100 or GLYMA.12G178800 or GLYMA.03G242900 or GLYMA.20G050800 or GLYMA.10G193500 or GLYMA.16G153900 or GLYMA.19G240400 or GLYMA.02G087700 or GLYMA.12G081300 or GLYMA.04G221300 or GLYMA.11G192700 or GLYMA.20G196900.
- CoA + ATP + stearate -> diphosphate + AMP + STEAROYL-COA_x in the peroxisome. Stearate_ACT_x, no gene assigned.
- 3 H+ + phosphate + 3 diphosphate + 3 AMP -> sn-glycerol 3-phosphate + 3 ATP + 3 palmitate in the cytosol. TAG_biomass, no gene assigned. Closed in the default model.
- -> 3 H2O + 3 palmitate + Glycerol in the cytosol. TAG_tx, no gene assigned. Closed in the default model.
- H+ + 2 oxygen + S-canadine -> 2 hydrogen peroxide + berberine in the cytosol. TETRAHYDROBERBERINE-OXIDASE-RXN, encoded by GLYMA.15G133900 or GLYMA.09G028100 or GLYMA.08G080400 or GLYMA.04G113300 or GLYMA.05G125600 or GLYMA.15G132800 or GLYMA.06G246100 or GLYMA.09G026900 or GLYMA.15G132700 or GLYMA.09G028300 or GLYMA.15G133100 or GLYMA.09G027000 or GLYMA.06G321600 or GLYMA.09G027300 or GLYMA.08G080100 or GLYMA.05G125800 or GLYMA.04G113400 or GLYMA.08G080500 or GLYMA.05G125200 or GLYMA.08G079900 or GLYMA.08G080600 or GLYMA.15G132600 or GLYMA.15G132900 or GLYMA.05G125100 or GLYMA.08G059100 or GLYMA.09G027100 or GLYMA.05G125900 or GLYMA.15G133200 or GLYMA.05G124900 or GLYMA.15G134300 or GLYMA.08G080900 or GLYMA.04G113600 or GLYMA.08G059000 or GLYMA.08G080000 or GLYMA.09G028200 or GLYMA.15G134200 or GLYMA.09G027200 or GLYMA.08G080700 or GLYMA.05G122000 or GLYMA.05G125000 or GLYMA.08G080200 or GLYMA.09G022600 or GLYMA.06G321500 or GLYMA.04G113500 or GLYMA.05G125400 or GLYMA.07G190000 or GLYMA.02G167300 or GLYMA.08G112600 or GLYMA.05G124800 or GLYMA.15G153700.
- H+ + NADPH + an oxidized thioredoxin -> NADP + a reduced thioredoxin in the mitochondrion. THIOREDOXIN-REDUCT-NADPH-RXN, encoded by GLYMA.15G168700 or GLYMA.01G119900 or GLYMA.18G285200 or GLYMA.10G021200 or GLYMA.16G052800 or GLYMA.16G072400 or GLYMA.10G021000 or GLYMA.13G216300 or GLYMA.02G153100 or GLYMA.15G096700 or GLYMA.13G234500 or GLYMA.19G096600 or GLYMA.05G142700 or GLYMA.02G153000 or GLYMA.01G170900 or GLYMA.02G096300 or GLYMA.03G210400 or GLYMA.06G269000 or GLYMA.10G021100 or GLYMA.18G240400 or GLYMA.03G210100 or GLYMA.10G021300 or GLYMA.07G250600 or GLYMA.06G287000 or GLYMA.19G207600 or GLYMA.19G207700 or GLYMA.15G194800 or GLYMA.09G062300 or GLYMA.07G250500 or GLYMA.02G153200 or GLYMA.13G216200 or GLYMA.10G020900 or GLYMA.15G096600 or GLYMA.15G078600 or GLYMA.13G128900 or GLYMA.09G252200 or GLYMA.03G210500 or GLYMA.19G207400 or GLYMA.09G087000 or GLYMA.19G207300 or GLYMA.12G119200 or GLYMA.03G210200 or GLYMA.10G041900 or GLYMA.11G072200 or GLYMA.17G023900 or GLYMA.10G113100 or GLYMA.01G156600 or GLYMA.11G088200 or GLYMA.02G185300 or GLYMA.16G113100.
- NADPH + H+ + an oxidized thioredoxin -> NADP + a reduced thioredoxin in the plastid. THIOREDOXIN-REDUCT-NADPH-RXN, encoded by GLYMA.15G168700 or GLYMA.01G119900 or GLYMA.18G285200 or GLYMA.10G021200 or GLYMA.16G052800 or GLYMA.16G072400 or GLYMA.10G021000 or GLYMA.13G216300 or GLYMA.02G153100 or GLYMA.15G096700 or GLYMA.13G234500 or GLYMA.19G096600 or GLYMA.05G142700 or GLYMA.02G153000 or GLYMA.01G170900 or GLYMA.02G096300 or GLYMA.03G210400 or GLYMA.06G269000 or GLYMA.10G021100 or GLYMA.18G240400 or GLYMA.03G210100 or GLYMA.10G021300 or GLYMA.07G250600 or GLYMA.06G287000 or GLYMA.19G207600 or GLYMA.19G207700 or GLYMA.15G194800 or GLYMA.09G062300 or GLYMA.07G250500 or GLYMA.02G153200 or GLYMA.13G216200 or GLYMA.10G020900 or GLYMA.15G096600 or GLYMA.15G078600 or GLYMA.13G128900 or GLYMA.09G252200 or GLYMA.03G210500 or GLYMA.19G207400 or GLYMA.09G087000 or GLYMA.19G207300 or GLYMA.12G119200 or GLYMA.03G210200 or GLYMA.10G041900 or GLYMA.11G072200 or GLYMA.17G023900 or GLYMA.10G113100 or GLYMA.01G156600 or GLYMA.11G088200 or GLYMA.02G185300 or GLYMA.16G113100.
- prostaglandin-H2 <-> thromboxane A2 in the cytosol. THROMBOXANE-A-SYNTHASE-RXN, encoded by GLYMA.14G096900 or GLYMA.06G052700 or GLYMA.04G052100.
- ATP + thymidine -> H+ + ADP + dTMP in the cytosol. THYKI-RXN, encoded by GLYMA.13G025800 or GLYMA.15G116000 or GLYMA.20G059200 or GLYMA.09G011500.
- H2O + PPPi -> phosphate + diphosphate in the cytosol. TRIPHOSPHATASE-RXN, encoded by GLYMA.17G107700 or GLYMA.18G285400 or GLYMA.02G096100 or GLYMA.13G163200.
- NADP+ + tropine -> H+ + NADPH + tropinone in the cytosol. TROPINE-DEHYDROGENASE-RXN, encoded by GLYMA.18G036100 or GLYMA.11G222200 or GLYMA.12G059100 or GLYMA.11G135700 or GLYMA.07G136000 or GLYMA.18G186400 or GLYMA.18G186700 or GLYMA.12G059400 or GLYMA.11G222300 or GLYMA.11G135600 or GLYMA.07G136100 or GLYMA.12G059200 or GLYMA.11G221400 or GLYMA.07G136400 or GLYMA.18G186800 or GLYMA.07G136200 or GLYMA.11G222500 or GLYMA.11G222400 or GLYMA.18G187000 or GLYMA.12G059300 or GLYMA.18G035100 or GLYMA.18G035200.
- NADP+ + pseudotropine -> H+ + NADPH + tropinone in the cytosol. TROPINONE-REDUCTASE-RXN, encoded by GLYMA.11G222200 or GLYMA.12G059100 or GLYMA.11G135700 or GLYMA.12G059400 or GLYMA.11G222300 or GLYMA.11G135600 or GLYMA.12G059200 or GLYMA.11G221400 or GLYMA.11G222500 or GLYMA.11G222400 or GLYMA.12G059300 or GLYMA.18G035100 or GLYMA.18G035200.
- L-Serine + (1S,2R)-1-C-(indol-3-yl)glycerol 3-phosphate -> H2O + D-glyceraldehyde 3-phosphate + L-Tryptophan in the cytosol. TRYPSYN-RXN, encoded by GLYMA.03G158400 or GLYMA.18G102800 or GLYMA.09G101000 or GLYMA.19G160800 or GLYMA.08G312300 or GLYMA.19G042400 or GLYMA.11G003500 or GLYMA.13G049500.
- UDP + ATP -> ADP + UTP in the cytosol. UDPKIN-RXN, encoded by GLYMA.05G045200 or GLYMA.07G115900 or GLYMA.03G109500 or GLYMA.17G127400.